# Microbial metabolism in diverse environments - Saccharolobus solfataricus 98/2 (part 1 of 2)
KEGG pathway sol01120
Organism: Saccharolobus solfataricus 98/2 (Prokaryotes > Archaea > Thermoproteota > Saccharolobus)
The steps and any description are KEGG's general ones. This genome's genes are matched to them by orthology.
Class: Pathway map

[Hydroxypropionate-hydroxybutylate cycle (module M00375, complete in this genome)]
1) Acetyl-CoA <=> Malonyl-CoA. ATP + Acetyl-CoA + HCO3- <=> ADP + Orthophosphate + Malonyl-CoA (R00742, EC 6.4.1.2). Catalysed by acetyl-CoA/propionyl-CoA carboxylase: Ssol_0270; acetyl-CoA/propionyl-CoA carboxylase: Ssol_0268; biotin carboxyl carrier protein: Ssol_0269.
2) Malonyl-CoA <=> 3-Oxopropanoate. 3-Oxopropanoate + CoA + NADP+ <=> Malonyl-CoA + NADPH + H+ (R00740, EC 1.2.1.75). Catalysed by malonyl-CoA/succinyl-CoA reductase (NADPH): Ssol_2908.
3) 3-Oxopropanoate <=> 3-Hydroxypropanoate. 3-Hydroxypropanoate + NADP+ <=> 3-Oxopropanoate + NADPH + H+ (R09289, EC 1.1.1.298). Catalysed by 3-hydroxypropionate dehydrogenase (NADP+): Ssol_1706.
4) 3-Hydroxypropanoate <=> 3-Hydroxypropionyl-CoA. 3-Hydroxypropionyl-CoA + Diphosphate + AMP <=> 3-Hydroxypropanoate + CoA + ATP (R09286, EC 6.2.1.36). Catalysed by 3-hydroxypropionyl-coenzyme A synthetase: Ssol_0940.
5) 3-Hydroxypropionyl-CoA <=> Propenoyl-CoA. 3-Hydroxypropionyl-CoA <=> Propenoyl-CoA + H2O (R03045, EC 4.2.1.116, 4.2.1.17). Catalysed by enoyl-CoA hydratase: Ssol_0434; 3-hydroxypropionyl-coenzyme A dehydratase: Ssol_1713.
6) Propenoyl-CoA <=> Propanoyl-CoA. Propanoyl-CoA + NADP+ <=> Propenoyl-CoA + NADPH + H+ (R00919, EC 1.3.1.84). Catalysed by acryloyl-coenzyme A reductase: Ssol_0305, Ssol_1823.
7) Propanoyl-CoA <=> (S)-Methylmalonyl-CoA. ATP + Propanoyl-CoA + HCO3- <=> ADP + Orthophosphate + (S)-Methylmalonyl-CoA (R01859, EC 6.4.1.3). Catalysed by acetyl-CoA/propionyl-CoA carboxylase: Ssol_0270; acetyl-CoA/propionyl-CoA carboxylase: Ssol_0268; biotin carboxyl carrier protein: Ssol_0269.
8) (S)-Methylmalonyl-CoA <=> (R)-Methylmalonyl-CoA. (R)-Methylmalonyl-CoA <=> (S)-Methylmalonyl-CoA (R02765, EC 5.1.99.1). Catalysed by methylmalonyl-CoA/ethylmalonyl-CoA epimerase: Ssol_0230.
9) (R)-Methylmalonyl-CoA <=> Succinyl-CoA (R00833, EC 5.4.99.2). Catalysed by methylmalonyl-CoA mutase, N-terminal domain: Ssol_0229; methylmalonyl-CoA mutase, C-terminal domain: Ssol_0081.
10) Succinyl-CoA <=> Succinate semialdehyde. Succinyl-CoA + NADPH + H+ <=> Succinate semialdehyde + NADP+ + CoA (R09280, EC 1.2.1.76). Catalysed by malonyl-CoA/succinyl-CoA reductase (NADPH): Ssol_2908.
11) Succinate semialdehyde <=> 4-Hydroxybutanoic acid. 4-Hydroxybutanoic acid + NADP+ <=> Succinate semialdehyde + H+ + NADPH (R09281, EC 1.1.1.-). Catalysed by succinate semialdehyde reductase (NADPH): Ssol_1454.
12) 4-Hydroxybutanoic acid <=> 4-Hydroxybutyryl-CoA. 4-Hydroxybutanoic acid + ATP + CoA <=> 4-Hydroxybutyryl-CoA + AMP + Diphosphate (R09279, EC 6.2.1.40). Catalysed by 4-hydroxybutyrate---CoA ligase (AMP-forming): Ssol_2425.
13) 4-Hydroxybutyryl-CoA <=> Crotonoyl-CoA. 4-Hydroxybutyryl-CoA <=> Crotonoyl-CoA + H2O (R10782, EC 4.2.1.120). Catalysed by 4-hydroxybutyryl-CoA dehydratase / vinylacetyl-CoA-Delta-isomerase: Ssol_0312, Ssol_0550.
14) Crotonoyl-CoA <=> (S)-3-Hydroxybutanoyl-CoA. (S)-3-Hydroxybutanoyl-CoA <=> Crotonoyl-CoA + H2O (R03026, EC 4.2.1.17). Catalysed by enoyl-CoA hydratase: Ssol_0434; enoyl-CoA hydratase / 3-hydroxyacyl-CoA dehydrogenase: Ssol_0321, Ssol_0673.
15) (S)-3-Hydroxybutanoyl-CoA <=> Acetoacetyl-CoA. (S)-3-Hydroxybutanoyl-CoA + NAD+ <=> Acetoacetyl-CoA + NADH + H+ (R01975, EC 1.1.1.35). Catalysed by enoyl-CoA hydratase / 3-hydroxyacyl-CoA dehydrogenase: Ssol_0321, Ssol_0673.
16) Acetoacetyl-CoA <=> Acetyl-CoA. 2 Acetyl-CoA <=> CoA + Acetoacetyl-CoA (R00238, EC 2.3.1.16, 2.3.1.9). Catalysed by acetyl-CoA C-acetyltransferase: Ssol_0188, Ssol_0435, Ssol_0510, Ssol_0675, Ssol_1608, Ssol_2781, Ssol_2782; acetyl-CoA acyltransferase: Ssol_0510, Ssol_1608, Ssol_0306.

[Non-phosphorylative Entner-Doudoroff pathway, gluconate/galactonate => glycerate (module M00309, complete in this genome)]
1) D-Gluconic acid <=> 2-Dehydro-3-deoxy-D-gluconate. D-Gluconic acid <=> 2-Dehydro-3-deoxy-D-gluconate + H2O (R01538, EC 4.2.1.140). Catalysed by gluconate/galactonate dehydratase: Ssol_0475, Ssol_0935.
2) 2-Dehydro-3-deoxy-D-gluconate <=> D-Glyceraldehyde + Pyruvate (R08570, EC 4.1.2.55). Catalysed by 2-dehydro-3-deoxy-phosphogluconate/2-dehydro-3-deoxy-6-phosphogalactonate aldolase: Ssol_0934.
3) New starting compound: D-Galactonate <=> 2-Dehydro-3-deoxy-D-galactonate. D-Galactonate <=> 2-Dehydro-3-deoxy-D-galactonate + H2O (R03033, EC 4.2.1.140). Catalysed by gluconate/galactonate dehydratase: Ssol_0475, Ssol_0935.
4) 2-Dehydro-3-deoxy-D-galactonate <=> D-Glyceraldehyde + Pyruvate. 2-Dehydro-3-deoxy-D-galactonate <=> Pyruvate + D-Glyceraldehyde (R10616, EC 4.1.2.55). Catalysed by 2-dehydro-3-deoxy-phosphogluconate/2-dehydro-3-deoxy-6-phosphogalactonate aldolase: Ssol_0934.
5) D-Glyceraldehyde <=> D-Glycerate. D-Glyceraldehyde + H2O + Acceptor <=> D-Glycerate + Reduced acceptor (R10324, EC 1.2.99.8). Catalysed by glyceraldehyde dehydrogenase large subunit: Ssol_0450; glyceraldehyde dehydrogenase medium subunit: Ssol_0448; glyceraldehyde dehydrogenase small subunit: Ssol_0449.

[Pentose phosphate pathway, archaea, fructose-6P => ribose-5P (module M00580, complete in this genome)]
1) D-Fructose 6-phosphate <=> D-arabino-Hex-3-ulose 6-phosphate. D-arabino-Hex-3-ulose 6-phosphate <=> D-Fructose 6-phosphate (R05339, EC 5.3.1.27). Catalysed by 6-phospho-3-hexuloisomerase: Ssol_1130.
2) D-arabino-Hex-3-ulose 6-phosphate <=> D-Ribulose 5-phosphate. D-Ribulose 5-phosphate + Formaldehyde <=> D-arabino-Hex-3-ulose 6-phosphate (R05338, EC 4.1.2.43). Catalysed by 3-hexulose-6-phosphate synthase: Ssol_1184.
3) D-Ribulose 5-phosphate <=> D-Ribose 5-phosphate. D-Ribose 5-phosphate <=> D-Ribulose 5-phosphate (R01056, EC 5.3.1.6). Catalysed by ribose 5-phosphate isomerase A: Ssol_1958.

[CAM (Crassulacean acid metabolism), dark (module M00168, complete in this genome)]
1) Phosphoenolpyruvate + CO2 <=> Oxaloacetate. Orthophosphate + Oxaloacetate <=> H2O + Phosphoenolpyruvate + CO2 (R00345, EC 4.1.1.31). Catalysed by phosphoenolpyruvate carboxylase: Ssol_0074.
2) Oxaloacetate <=> (S)-Malate. (S)-Malate + NAD+ <=> Oxaloacetate + NADH + H+ (R00342, EC 1.1.1.37). Catalysed by malate dehydrogenase: Ssol_0394.

[Dicarboxylate-hydroxybutyrate cycle (module M00374, partly present)]
1) Acetyl-CoA <=> Pyruvate. 2 Reduced ferredoxin + Acetyl-CoA + CO2 + 2 H+ <=> 2 Oxidized ferredoxin + Pyruvate + CoA (R01196, EC 1.2.7.1, 1.2.7.11). Catalysed by pyruvate ferredoxin oxidoreductase alpha subunit: Ssol_0569, Ssol_2858; pyruvate ferredoxin oxidoreductase beta subunit: Ssol_0568, Ssol_2170, Ssol_2859; pyruvate ferredoxin oxidoreductase delta subunit: Ssol_0570, Ssol_2172, Ssol_2857; pyruvate ferredoxin oxidoreductase gamma subunit: Ssol_0571, Ssol_2173; 2-oxoglutarate/2-oxoacid ferredoxin oxidoreductase subunit alpha: Ssol_0633; 2-oxoglutarate/2-oxoacid ferredoxin oxidoreductase subunit beta: Ssol_0634.
2) Pyruvate <=> Phosphoenolpyruvate. ATP + Pyruvate + H2O <=> AMP + Phosphoenolpyruvate + Orthophosphate (R00199, EC 2.7.9.2). Catalysed by pyruvate, water dikinase: Ssol_1867.
3) Phosphoenolpyruvate <=> Oxaloacetate. Reaction R00345 (Ssol_0074), as in step 1 of module M00168.
4) Oxaloacetate <=> (S)-Malate. Reaction R00342 (Ssol_0394), as in step 2 of module M00168.
5) (S)-Malate <=> Fumarate. (S)-Malate <=> Fumarate + H2O (R01082, EC 4.2.1.2). Catalysed by fumarate hydratase, class II: Ssol_2053.
6) Fumarate <=> Succinate. Quinone + Succinate <=> Hydroquinone + Fumarate (R02164, EC 1.3.5.1). Catalysed by succinate dehydrogenase flavoprotein subunit: Ssol_0170; succinate dehydrogenase iron-sulfur subunit: Ssol_0171; succinate dehydrogenase cytochrome b subunit: Ssol_0172; succinate dehydrogenase subunit D: Ssol_0173.
7) Succinate <=> Succinyl-CoA. ATP + Succinate + CoA <=> ADP + Orthophosphate + Succinyl-CoA (R00405, EC 6.2.1.5). Catalysed by succinyl-CoA synthetase alpha subunit: Ssol_0294; succinyl-CoA synthetase beta subunit: Ssol_0293.
8) Succinyl-CoA <=> Succinate semialdehyde. Reaction R09280 (Ssol_2908), as in step 10 of module M00375.
9) Succinate semialdehyde <=> 4-Hydroxybutanoic acid. Reaction R09281 (Ssol_1454), as in step 11 of module M00375.
10) 4-Hydroxybutanoic acid <=> 4-Hydroxybutyryl-CoA. Reaction R09279 (Ssol_2425), as in step 12 of module M00375.
11) 4-Hydroxybutyryl-CoA <=> Crotonoyl-CoA. Reaction R10782 (Ssol_0312, Ssol_0550), as in step 13 of module M00375.
12) Crotonoyl-CoA <=> (S)-3-Hydroxybutanoyl-CoA. Reaction R03026 (Ssol_0434, Ssol_0321, Ssol_0673), as in step 14 of module M00375.
13) (S)-3-Hydroxybutanoyl-CoA <=> Acetoacetyl-CoA. Reaction R01975 (Ssol_0321, Ssol_0673), as in step 15 of module M00375.
14) Acetoacetyl-CoA <=> Acetyl-CoA. Reaction R00238 (Ssol_0188, Ssol_0435, Ssol_0510, Ssol_0675, Ssol_1608, Ssol_2781, Ssol_2782, Ssol_0306), as in step 16 of module M00375.

[Reductive citrate cycle (Arnon-Buchanan cycle) (module M00173, partly present)]
1) Acetyl-CoA <=> Pyruvate. Reaction R01196 (Ssol_0569, Ssol_2858, Ssol_0568, Ssol_2170, Ssol_2859, Ssol_0570, Ssol_2172, Ssol_2857, Ssol_0571, Ssol_2173, Ssol_0633, Ssol_0634), as in step 1 of module M00374.
2) Pyruvate <=> Phosphoenolpyruvate. Reaction R00199 (Ssol_1867), as in step 2 of module M00374.
3) Phosphoenolpyruvate <=> Oxaloacetate. Reaction R00345 (Ssol_0074), as in step 1 of module M00168.
4) Oxaloacetate <=> (S)-Malate. Reaction R00342 (Ssol_0394), as in step 2 of module M00168.
5) (S)-Malate <=> Fumarate. Reaction R01082 (Ssol_2053), as in step 5 of module M00374.
6) Fumarate <=> Succinate. Reaction R02164 (Ssol_0170, Ssol_0171, Ssol_0172, Ssol_0173), as in step 6 of module M00374.
7) Succinate <=> Succinyl-CoA. Reaction R00405 (Ssol_0294, Ssol_0293), as in step 7 of module M00374.
8) Succinyl-CoA <=> 2-Oxoglutarate. 2 Reduced ferredoxin + Succinyl-CoA + CO2 + 2 H+ <=> 2 Oxidized ferredoxin + 2-Oxoglutarate + CoA (R01197, EC 1.2.7.11, 1.2.7.3). Catalysed by 2-oxoglutarate/2-oxoacid ferredoxin oxidoreductase subunit alpha: Ssol_0633; 2-oxoglutarate/2-oxoacid ferredoxin oxidoreductase subunit beta: Ssol_0634.
9) 2-Oxoglutarate <=> Isocitrate. Isocitrate + NADP+ <=> 2-Oxoglutarate + CO2 + NADPH + H+ (R00267, EC 1.1.1.42). Catalysed by isocitrate dehydrogenase: Ssol_0001.
10) Isocitrate <=> cis-Aconitate. Isocitrate <=> cis-Aconitate + H2O (R01900, EC 4.2.1.3). Catalysed by aconitate hydratase: Ssol_2068.
11) cis-Aconitate <=> Citrate. Citrate <=> cis-Aconitate + H2O (R01325, EC 4.2.1.3). Catalysed by aconitate hydratase: Ssol_2068.
12) Citrate <=> (3S)-Citryl-CoA. Reaction R01322. No gene is listed for this step.
13) (3S)-Citryl-CoA <=> Oxaloacetate + Acetyl-CoA. Reaction R00354. No gene is listed for this step.

[Semi-phosphorylative Entner-Doudoroff pathway, gluconate => glycerate-3P (module M00308, partly present)]
1) D-Gluconic acid <=> 2-Dehydro-3-deoxy-D-gluconate. Reaction R01538 (Ssol_0475, Ssol_0935), as in step 1 of module M00309.
2) 2-Dehydro-3-deoxy-D-gluconate <=> 2-Dehydro-3-deoxy-6-phospho-D-gluconate. ATP + 2-Dehydro-3-deoxy-D-gluconate <=> ADP + 2-Dehydro-3-deoxy-6-phospho-D-gluconate (R01541, EC 2.7.1.178). Catalysed by 2-dehydro-3-deoxyglucono/galactono-kinase: Ssol_0933.
3) 2-Dehydro-3-deoxy-6-phospho-D-gluconate <=> D-Glyceraldehyde 3-phosphate + Pyruvate (R05605, EC 4.1.2.55). Catalysed by 2-dehydro-3-deoxy-phosphogluconate/2-dehydro-3-deoxy-6-phosphogalactonate aldolase: Ssol_0934.
4) D-Glyceraldehyde 3-phosphate <=> 3-Phospho-D-glyceroyl phosphate. D-Glyceraldehyde 3-phosphate + Orthophosphate + NAD+ <=> 3-Phospho-D-glyceroyl phosphate + NADH + H+ (R01061, EC 1.2.1.59). Catalysed by glyceraldehyde-3-phosphate dehydrogenase (NAD(P)+) (phosphorylating): Ssol_1613. Alternatively: D-Glyceraldehyde 3-phosphate + Orthophosphate + NADP+ <=> 3-Phospho-D-glyceroyl phosphate + NADPH + H+ (R01063, EC 1.2.1.59). Catalysed by glyceraldehyde-3-phosphate dehydrogenase (NAD(P)+) (phosphorylating): Ssol_1613.
5) 3-Phospho-D-glyceroyl phosphate <=> 3-Phospho-D-glycerate. ATP + 3-Phospho-D-glycerate <=> ADP + 3-Phospho-D-glyceroyl phosphate (R01512, EC 2.7.2.3). Catalysed by phosphoglycerate kinase: Ssol_1614.

[Formaldehyde assimilation, serine pathway (module M00346, partly present)]
1) Glycine <=> L-Serine. 5,10-Methylenetetrahydrofolate + Glycine + H2O <=> Tetrahydrofolate + L-Serine (R00945, EC 2.1.2.1). Catalysed by glycine hydroxymethyltransferase: Ssol_1611.
2) L-Serine <=> Hydroxypyruvate. Reaction R00588. No gene is listed for this step.
3) Hydroxypyruvate <=> D-Glycerate. Reaction R01388. No gene is listed for this step.
4) D-Glycerate <=> 2-Phospho-D-glycerate. D-Glycerate + ATP <=> 2-Phospho-D-glycerate + ADP (R08572, EC 2.7.1.165). Catalysed by glycerate 2-kinase: Ssol_1724.
5) 2-Phospho-D-glycerate <=> Phosphoenolpyruvate. 2-Phospho-D-glycerate <=> Phosphoenolpyruvate + H2O (R00658, EC 4.2.1.11). Catalysed by enolase 1/2/3: Ssol_1894.
6) Phosphoenolpyruvate <=> Oxaloacetate. Reaction R00345 (Ssol_0074), as in step 1 of module M00168.
7) Oxaloacetate <=> (S)-Malate. Reaction R00342 (Ssol_0394), as in step 2 of module M00168.
8) (S)-Malate <=> L-Malyl-CoA. Reaction R01256. No gene is listed for this step.
9) L-Malyl-CoA <=> Glyoxylate. Reaction R00473. No gene is listed for this step.
10) Glyoxylate <=> Glycine. Reaction R00588. No gene is listed for this step.

[Methylcitrate cycle (module M00982, partly present)]
1) Oxaloacetate + Propanoyl-CoA <=> 2-Methylcitrate. Reaction R00931. No gene is listed for this step.
2) 2-Methylcitrate <=> 2-Methyl-trans-aconitate. Reaction R11263. No gene is listed for this step.
3) 2-Methyl-trans-aconitate <=> (Z)-But-2-ene-1,2,3-tricarboxylate. Reaction R11264. No gene is listed for this step.
- Alternative to steps 2-3: 2-Methylcitrate <=> (Z)-But-2-ene-1,2,3-tricarboxylate. 2-Methylcitrate <=> (Z)-But-2-ene-1,2,3-tricarboxylate + H2O (R04424, EC 4.2.1.79). Catalysed by 2-methylcitrate dehydratase: Ssol_0395.
4) (Z)-But-2-ene-1,2,3-tricarboxylate <=> (2S,3R)-3-Hydroxybutane-1,2,3-tricarboxylate. (2S,3R)-3-Hydroxybutane-1,2,3-tricarboxylate <=> (Z)-But-2-ene-1,2,3-tricarboxylate + H2O (R04425, EC 4.2.1.99). Catalysed by aconitate hydratase A / 2-methylisocitrate dehydratase: Ssol_2068.
5) (2S,3R)-3-Hydroxybutane-1,2,3-tricarboxylate <=> Succinate. (2S,3R)-3-Hydroxybutane-1,2,3-tricarboxylate <=> Pyruvate + Succinate (R00409, EC 4.1.3.30). Catalysed by methylisocitrate lyase: Ssol_0396.
6) Succinate <=> Fumarate. Reaction R02164 (Ssol_0170, Ssol_0171, Ssol_0172, Ssol_0173), as in step 6 of module M00374.
7) Fumarate <=> (S)-Malate. Reaction R01082 (Ssol_2053), as in step 5 of module M00374.
8) (S)-Malate <=> Oxaloacetate. Reaction R00342 (Ssol_0394), as in step 2 of module M00168.

[Pentose phosphate pathway, non-oxidative phase, fructose-6P => ribose-5P (module M00007, partly present)]
1) D-Fructose 6-phosphate + D-Glyceraldehyde 3-phosphate <=> D-Erythrose 4-phosphate + D-Xylulose 5-phosphate (R01067, EC 2.2.1.1). Catalysed by transketolase: Ssol_1276, Ssol_1277.
2) D-Erythrose 4-phosphate + D-Fructose 6-phosphate <=> Sedoheptulose 7-phosphate + D-Glyceraldehyde 3-phosphate. Reaction R08575. No gene is listed for this step.
3) Sedoheptulose 7-phosphate + D-Glyceraldehyde 3-phosphate <=> D-Ribose 5-phosphate + D-Xylulose 5-phosphate (R01641, EC 2.2.1.1). Catalysed by transketolase: Ssol_1276, Ssol_1277.
4) D-Xylulose 5-phosphate <=> D-Ribulose 5-phosphate. Reaction R01529. No gene is listed for this step.
5) D-Ribulose 5-phosphate <=> D-Ribose 5-phosphate. Reaction R01056 (Ssol_1958), as in step 3 of module M00580.

[Further reactions]
- (R)-3-Hydroxybutanoyl-CoA <=> Crotonoyl-CoA. (R)-3-Hydroxybutanoyl-CoA <=> Crotonoyl-CoA + H2O (R03027, EC 4.2.1.55). Catalysed by 3-hydroxybutyryl-CoA dehydratase: Ssol_2124.
- (2S)-Ethylmalonyl-CoA <=> (2R)-Ethylmalonyl-CoA (R09979, EC 5.1.99.1). Catalysed by methylmalonyl-CoA/ethylmalonyl-CoA epimerase: Ssol_0230.
- Oxaloacetate + Acetyl-CoA <=> Citrate. Citrate + CoA <=> Acetyl-CoA + H2O + Oxaloacetate (R00351, EC 2.3.3.1). Catalysed by citrate synthase: Ssol_0398.
- Isocitrate <=> Oxalosuccinate. Isocitrate + NADP+ <=> Oxalosuccinate + NADPH + H+ (R01899, EC 1.1.1.42). Catalysed by isocitrate dehydrogenase: Ssol_0001.
- Oxalosuccinate <=> 2-Oxoglutarate. Oxalosuccinate <=> 2-Oxoglutarate + CO2 (R00268, EC 1.1.1.42). Catalysed by isocitrate dehydrogenase: Ssol_0001.
- 2-Oxoglutarate <=> L-Glutamate. L-Glutamate + NADP+ + H2O <=> 2-Oxoglutarate + Ammonia + NADPH + H+ (R00248, EC 1.4.1.3). Catalysed by glutamate dehydrogenase (NAD(P)+): Ssol_2298, Ssol_2705, Ssol_2737.
- D-Glyceraldehyde 3-phosphate <=> Glycerone phosphate (R01015, EC 5.3.1.1). Catalysed by triosephosphate isomerase (TIM): Ssol_0401.
- D-Glyceraldehyde 3-phosphate + Glycerone phosphate <=> D-Fructose 1,6-bisphosphate. D-Fructose 1,6-bisphosphate <=> Glycerone phosphate + D-Glyceraldehyde 3-phosphate (R01068, EC 4.1.2.13). Catalysed by fructose 1,6-bisphosphate aldolase/phosphatase: Ssol_1263; fructose-bisphosphate aldolase, class I: Ssol_0962.
- D-Fructose 1,6-bisphosphate <=> D-Fructose 6-phosphate. D-Fructose 1,6-bisphosphate + H2O <=> D-Fructose 6-phosphate + Orthophosphate (R00762, EC 3.1.3.11). Catalysed by fructose 1,6-bisphosphate aldolase/phosphatase: Ssol_1263.
- D-Erythrose 4-phosphate + Glycerone phosphate <=> Sedoheptulose 1,7-bisphosphate. Sedoheptulose 1,7-bisphosphate <=> Glycerone phosphate + D-Erythrose 4-phosphate (R01829, EC 4.1.2.13). Catalysed by fructose-bisphosphate aldolase, class I: Ssol_0962.
- D-Fructose 6-phosphate <=> alpha-D-Glucose 6-phosphate. alpha-D-Glucose 6-phosphate <=> D-Fructose 6-phosphate (R13199, EC 5.3.1.9). Catalysed by glucose/mannose-6-phosphate isomerase: Ssol_0098.
- alpha-D-Glucose 6-phosphate <=> beta-D-Glucose 6-phosphate (R02739, EC 5.3.1.9). Catalysed by glucose/mannose-6-phosphate isomerase: Ssol_0098.
- trans-Cinnamate <=> cis-3-(3-Carboxyethenyl)-3,5-cyclohexadiene-1,2-diol. trans-Cinnamate + Oxygen + NADH + H+ <=> cis-3-(3-Carboxyethenyl)-3,5-cyclohexadiene-1,2-diol + NAD+ (R06783, EC 1.14.12.19). Catalysed by 3-phenylpropionate/trans-cinnamate dioxygenase ferredoxin reductase component: Ssol_2188.
- Phenylacetic acid <=> Phenylacetyl-CoA. ATP + Phenylacetic acid + CoA <=> AMP + Diphosphate + Phenylacetyl-CoA (R02539, EC 6.2.1.30). Catalysed by phenylacetate-CoA ligase: Ssol_0437.
- 5-Carboxy-2-pentenoyl-CoA <=> (3S)-3-Hydroxyadipyl-CoA. 5-Carboxy-2-pentenoyl-CoA + H2O <=> (3S)-3-Hydroxyadipyl-CoA (R06942, EC 4.2.1.17). Catalysed by enoyl-CoA hydratase: Ssol_0434.
- (3S)-3-Hydroxyadipyl-CoA <=> 3-Oxoadipyl-CoA. (3S)-3-Hydroxyadipyl-CoA + NAD+ <=> 3-Oxoadipyl-CoA + NADH + H+ (R06941, EC 1.1.1.157). Catalysed by 3-hydroxybutyryl-CoA dehydrogenase: Ssol_0788.
- 3-Oxoadipyl-CoA <=> Succinyl-CoA. Succinyl-CoA + Acetyl-CoA <=> CoA + 3-Oxoadipyl-CoA (R00829, EC 2.3.1.16). Catalysed by acetyl-CoA acyltransferase: Ssol_0510, Ssol_1608, Ssol_0306.
- Acetate <=> Acetyl-CoA. ATP + Acetate + CoA <=> AMP + Diphosphate + Acetyl-CoA (R00235, EC 6.2.1.1). Catalysed by acetyl-CoA synthetase: Ssol_0035, Ssol_0665, Ssol_2702, Ssol_2779, Ssol_2788.
- Maleic acid <=> Fumarate (R01087, EC 5.2.1.1). Catalysed by maleate isomerase: Ssol_0732.
- (2R)-3-Sulfolactate <=> 3-Sulfopyruvate. (2R)-3-Sulfolactate + NAD+ <=> 3-Sulfopyruvate + NADH + H+ (R07136, EC 1.1.1.37). Catalysed by malate dehydrogenase: Ssol_0394.
- L-Aspartate <=> 4-Phospho-L-aspartate. ATP + L-Aspartate <=> ADP + 4-Phospho-L-aspartate (R00480, EC 2.7.2.4). Catalysed by aspartate kinase: Ssol_1862.
- 4-Phospho-L-aspartate <=> L-Aspartate 4-semialdehyde. L-Aspartate 4-semialdehyde + Orthophosphate + NADP+ <=> 4-Phospho-L-aspartate + NADPH + H+ (R02291, EC 1.2.1.11). Catalysed by aspartate-semialdehyde dehydrogenase: Ssol_1861.
- Sulfate <=> Adenylyl sulfate. ATP + Sulfate <=> Diphosphate + Adenylyl sulfate (R00529, EC 2.7.7.4). Catalysed by sulfate adenylyltransferase: Ssol_0707.
- 3'-Phosphoadenylyl sulfate <=> Sulfite. Thioredoxin + 3'-Phosphoadenylyl sulfate <=> Thioredoxin disulfide + Sulfite + Adenosine 3',5'-bisphosphate (R02021, EC 1.8.4.8). Catalysed by phosphoadenosine phosphosulfate reductase: Ssol_0706.
